agita_genomic (mishakula-group/Dechloromonas_agitata_GSM): L-leucine degradation III
Organism: an organism or community that the file does not name
21 reactions and 4 genes.

1. L-Leucine:2-oxoglutarate aminotransferase (BCTA_glu_h), EC 2.6.1.42
   2-Oxoglutarate-c0 + L-Leucine-c0 <=> L-Glutamate-c0 + 4MOP-c0  (cytosol)
   Genes: NZ_KI912532_1_1054905_1054018 or NZ_KI912532_1_3609769_3610662

2. L-Valine:2-oxoglutarate aminotransferase (BCTA_val_h), EC 2.6.1.42
   2-Oxoglutarate-c0 + L-Valine-c0 <=> L-Glutamate-c0 + 3-Methyl-2-oxobutanoate-c0  (cytosol)
   Genes: NZ_KI912532_1_1054905_1054018 or NZ_KI912532_1_3609769_3610662

3. L-Isoleucine:2-oxoglutarate aminotransferase (BCTA), EC 2.6.1.42
   2-Oxoglutarate-c0 + L-Isoleucine-c0 <=> L-Glutamate-c0 + 3MOP-c0  (cytosol)
   Genes: NZ_KI912532_1_1054905_1054018 or NZ_KI912532_1_3609769_3610662

4. (3S)-3-Methyl-2-oxopentanoate carboxy-lyase (3MOPDC), EC 4.1.1.72
   H+-c0 + 3MOP-c0 => CO2-c0 + 2-Methylbutanal-c0  (cytosol)

5. ethanol:NAD+ oxidoreductase (ALCD2ir), EC 1.1.1.1
   NAD-c0 + Ethanol-c0 <=> H+-c0 + NADH-c0 + Acetaldehyde-c0  (cytosol)
   Genes: NZ_KI912532_1_1578478_1579611

6. retinol:NAD+ oxidoreductase (RDH1), EC 1.1.1.1
   NAD-c0 + Retinol-c0 <=> H+-c0 + NADH-c0 + Retinal-c0  (cytosol)
   Genes: NZ_KI912532_1_1578478_1579611

7. Propane-1,3-diol:NAD+ 1-oxidoreductase (ALCD3), EC 1.1.1.202
   H+-c0 + NADH-c0 + Propanal-c0 <=> NAD-c0 + Optal-c0  (cytosol)
   Genes: NZ_KI912532_1_1578478_1579611

8. Glycerol:NAD+ oxidoreductase (ALCD19), EC 1.1.1.21, 1.1.1.139
   NAD-c0 + Glycerol-c0 => H+-c0 + NADH-c0 + D-Glyceraldehyde-c0  (cytosol)
   Genes: NZ_KI912532_1_1578478_1579611 or NZ_KI912532_1_2258826_2259962 Closed in the default model.

9. Phenylethylalcohol:NAD+ oxidoreductase (ALCD25xi), EC 1.1.1.1
   NAD-c0 + 2-phenylethanol-c0 <=> H+-c0 + NADH-c0 + alpha-Tolualdehyde-c0  (cytosol)
   Genes: NZ_KI912532_1_1578478_1579611

10. 4-Hydroxyphenylethanol:NAD+ oxidoreductase (rxn02996_c0), EC 1.1.1.1
   NAD-c0 + Tyrosol <=> H+-c0 + NADH-c0 + 4-Hydroxyphenylacetaldehyde-c0  (cytosol)
   Genes: NZ_KI912532_1_1578478_1579611

11. rxn03282 (rxn03282_c0), EC 1.1.1.1
   NAD-c0 + 5beta-Cholestane-3alpha,7alpha,26-triol <=> H+-c0 + NADH-c0 + 3alpha,7alpha-Dihydroxy-5beta-cholestan-26-al  (cytosol)
   Genes: NZ_KI912532_1_1578478_1579611

12. 3,4-dihydroxyphenylethyleneglycol:NAD+ oxidoreductase (34DHOXPEGOX), EC 1.1.1.1
   NAD-c0 + 3,4-Dihydroxyphenylethyleneglycol-c0 <=> H+-c0 + NADH-c0 + 3,4-Dihydroxymandelaldehyde-c0  (cytosol)
   Genes: NZ_KI912532_1_1578478_1579611

13. 3-Methylbutanol:NAD(P) oxidoreductase (rxn03955_c0), EC 1.1.1.1
   NAD-c0 + Isoamyl alcohol-c0 <=> H+-c0 + NADH-c0 + 3-Methylbutanal-c0  (cytosol)
   Genes: NZ_KI912532_1_1578478_1579611

14. 1-hydroxymethylnaphthalene:NAD+ oxidoreductase (rxn04726_c0), EC 1.1.1.1
   NAD-c0 + 1-Naphthalenemethanol <=> H+-c0 + NADH-c0 + 1-Naphthaldehyde  (cytosol)
   Genes: NZ_KI912532_1_1578478_1579611

15. (2-naphthyl)methanol:NAD+ oxidoreductase (rxn04736_c0), EC 1.1.1.1
   NAD-c0 + (2-Naphthyl)methanol <=> H+-c0 + NADH-c0 + 2-Naphthaldehyde  (cytosol)
   Genes: NZ_KI912532_1_1578478_1579611

16. Trichloroethanol:NAD+ oxidoreductase (rxn04908_c0), EC 1.1.1.1
   H+-c0 + NADH-c0 + Chloral hydrate => H2O-c0 + NAD-c0 + Trichloroethanol  (cytosol)
   Genes: NZ_KI912532_1_1578478_1579611

17. alcophosphamide:NAD+ oxidoreductase (rxn11809_c0), EC 1.1.1.1
   H+-c0 + NADH-c0 + Aldophosphamide <=> NAD-c0 + Alcophosphamide  (cytosol)
   Genes: NZ_KI912532_1_1578478_1579611

18. 2-phenyl-1,3-propanediol monocarbamate:NAD+ oxidoreductase (rxn11834_c0), EC 1.1.1.1
   NAD-c0 + 2-Phenyl-1,3-propanediol monocarbamate <=> H+-c0 + NADH-c0 + 3-Carbamoyl-2-phenylpropionaldehyde  (cytosol)
   Genes: NZ_KI912532_1_1578478_1579611

19. 4-hydroxy-5-phenyltetrahydro-1,3-oxazin-2-one:NAD+ oxidoreductase (rxn11838_c0), EC 1.1.1.1
   NAD-c0 + 4-Hydroxy-5-phenyltetrahydro-1,3-oxazin-2-one <=> H+-c0 + NADH-c0 + 5-Phenyl-1,3-oxazinane-2,4-dione  (cytosol)
   Genes: NZ_KI912532_1_1578478_1579611

20. trans-3-Chloro-2-propene-1-ol:NAD+ oxidoreductase (rxn14054_c0), EC 1.1.1.1
   NAD-c0 + trans-3-Chloro-2-propene-1-ol <=> H+-c0 + NADH-c0 + 3-Chloroallyl aldehyde  (cytosol)
   Genes: NZ_KI912532_1_1578478_1579611

21. cis-3-Chloro-2-propene-1-ol:NAD+ oxidoreductase (rxn14089_c0), EC 1.1.1.1
   NAD-c0 + cis-3-Chloro-2-propene-1-ol <=> H+-c0 + NADH-c0 + cis-3-Chloroallyl aldehyde  (cytosol)
   Genes: NZ_KI912532_1_1578478_1579611